glycine biosynthesis II in Lachnospiraceae bacterium 1_4_56FAA
Subsystem of 658655.0 (lanl/friendlyNets), a genome-scale metabolic model of Lachnospiraceae bacterium 1_4_56FAA. It holds 3 reactions.
The model file names no subsystems; reactions are grouped by the subsystem or pathway that their identifiers have in BiGG, VMH, KEGG or MetaCyc, so a group may be only a fragment of its pathway.

1. RXN-8629, EC 1.8.1.4
   DIHYDROLIPOYL-GCVH + NAD => PROTEIN-LIPOYLLYSINE + NADH + H+  (cytosol)

2. glycine:H-protein-lipoyllysine oxidoreductase (decarboxylating, acceptor-amino-methylating), EC 1.4.4.2
   Glycine + H+ + PROTEIN-LIPOYLLYSINE => CO2 + AMINOMETHYLDIHYDROLIPOYL-GCVH  (cytosol)

3. [protein]-8-S-aminomethyldihydrolipoyllysine:tetrahydrofolate aminomethyltransferase (ammonia-forming), EC 2.1.2.10
   AMINOMETHYLDIHYDROLIPOYL-GCVH + Tetrahydrofolate => NH3 + 5-10-Methylenetetrahydrofolate + DIHYDROLIPOYL-GCVH  (cytosol)